Path2Models BMID000000141483: Steroid degradation
Organism: Streptococcus pyogenes serotype M12 (strain MGAS2096)
6 reactions.
The model assigns no subsystems; reactions are grouped by the KEGG pathway of their KEGG reaction, so a group may be only a fragment of its pathway. Arrows are two-way because the pipeline did not curate directions.

reaction | equation | compartment | EC | gene rule | PMID
MNXR61251_i: 4,5:9,10-diseco-3-hydroxy-5,9,17-trioxoandrosta-1(10),2-diene-4-oate hydrolase ( (2Z,4Z)-2-hydroxyhexa-2,4-dienoate-forming) | H2O + 3-Hydroxy-5,9,17-trioxo-4,5:9,10-disecoandrosta-1(10),2-dien-4-oate <-> H(+) + 2-Hydroxy-cis-hex-2,4-dienoate + 9,17-dioxo-1,2,3,4,10,19-hexanorandrostan-5-oate | intracellular | 3.7.1.17 | - | -
MNXR56775_i: 3,4-Dihydroxy-9,10-secoandrosta-1,3,5(10)-triene-9,17-dione:oxygen 4,5-oxidoreductase (decyclizing) | H(+) + 3-Hydroxy-5,9,17-trioxo-4,5:9,10-disecoandrosta-1(10),2-dien-4-oate <-> 3,4-dihydroxy-9,10-secoandrosta-1,3,5(10)-triene-9,17-dione + dioxygen | intracellular | 1.13.11.25 | - | -
MNXR61233_i: 3-hydroxy-9,10-secoandrosta-1,3,5(10)-triene-9,17-dione,FMNH2:oxygen oxidoreductase | H(+) + H2O + 3,4-dihydroxy-9,10-secoandrosta-1,3,5(10)-triene-9,17-dione + flavin mononucleotide <-> FMNH2 + dioxygen + 3-hydroxy-9,10-secoandrosta-1,3,5(10)-triene-9,17-dione | intracellular | 1.14.14.12 | - | -
MNXR19078_i: R09885 | 3-hydroxy-9,10-secoandrosta-1,3,5(10)-triene-9,17-dione <-> 9alpha-hydroxyandrosta-1,4-diene-3,17-dione | intracellular | - | - | -
MNXR19062_i: androsta-1,4-diene-3,17-dione,NADH:oxygen oxidoreductase (9alpha-hydroxylating) | H2O + 9alpha-hydroxyandrosta-1,4-diene-3,17-dione + NAD(+) <-> H(+) + NADH(2-) + androsta-1,4-diene-3,17-dione + dioxygen | intracellular | 1.14.13.142 | - | -
MNXR58216_i: androstenedione:acceptor Delta1-oxidoreductase | androstenedione + an oxidized electron acceptor <-> AH2 + androsta-1,4-diene-3,17-dione | intracellular | 1.3.99.4 | - | -